Alanine and aspartate metabolism in Enterococcus faecalis Merz151
Subsystem of AGORA2 Enterococcus faecalis Merz151, a genome-scale metabolic model of Enterococcus faecalis Merz151, version 2.01. It holds 6 reactions and 7 genes.

- L-alanine + glyoxylate -> Glycine + Pyruvate in the cytosol. Alanine glyoxylate aminotransferase (irreversible) (EC 2.6.1.44), encoded by WOE_RS17335 and WOE_RS17335.
- L-alanine <-> D-alanine in the cytosol. Alanine Racemase (EC 5.1.1.1), encoded by 1169304.3.835.peg.
- 2 D-alanine + ATP -> ADP + D-Alanyl-D-alanine + H+ + phosphate in the cytosol. D-alanine--D-alanine ligase (EC 6.3.2.4), no gene assigned.
- N(omega)-(L-Arginino)succinate <-> L-arginine + Fumarate in the cytosol. Argininosuccinate Lyase (EC 4.3.2.1), encoded by 1169304.3.2045_25.peg.
- L-asparagine + H2O -> L-aspartate + Ammonium in the cytosol. L-Asparagine Amidohydrolase / Cyanoamino Acid Metabolism / Nitrogen Metabolism Ec:3.5.1.1 Ec:3.5.1.38, encoded by 1169304.3.1148_15.peg.
- 2-Oxoglutarate + L-aspartate <-> L-glutamate + Oxaloacetate in the cytosol. Aspartate Transaminase (EC 2.6.1.1), encoded by 1169304.3.2056.peg or 1169304.3.2554.peg or 1169304.3.879.peg.